A KEGG organism pathway
Organism: Actinobacillus genomosp. 2 (Prokaryotes > Bacteria > other Gammaproteobacteria > Actinobacillus)
Genes are placed on KEGG's reference pathway by orthology. The organism may not use every step.

Reactions:
* L-Glutamate => gamma-L-Glutamyl-L-cysteine. ATP + L-Glutamate + L-Cysteine <=> ADP + Orthophosphate + gamma-L-Glutamyl-L-cysteine (R00894, EC 6.3.2.2). Catalysed by glutamate---cysteine ligase / glutathione synthase: gshAB (NYR60_08610).
* gamma-L-Glutamyl-L-cysteine => Glutathione. ATP + gamma-L-Glutamyl-L-cysteine + Glycine <=> ADP + Orthophosphate + Glutathione (R00497, EC 6.3.2.3). Catalysed by glutamate---cysteine ligase / glutathione synthase: gshAB.
* NADPH + Glutathione disulfide => NADP+ + Glutathione. 2 Glutathione + NADP+ <=> Glutathione disulfide + NADPH + H+ (R00115, EC 1.8.1.7). Catalysed by glutathione reductase (NADPH): gorA (NYR60_00510).
* Cys-Gly => Glycine + L-Cysteine. Cys-Gly + H2O <=> L-Cysteine + Glycine (R00899, EC 3.4.11.1, 3.4.11.2, 3.4.11.23, 3.4.13.-). Catalysed by leucyl aminopeptidase: pepA (NYR60_01325); aminopeptidase N: pepN (NYR60_00060); dipeptidase D: NYR60_04080; PepB aminopeptidase: pepB (NYR60_03330).
* RX + Glutathione => R-S-Glutathione. RX + Glutathione <=> Halide + R-S-Glutathione (R03522, EC 2.5.1.18). Catalysed by glutathione S-transferase: NYR60_00830, NYR60_04540, NYR60_08315.
* R-S-Cysteinylglycine => S-Substituted L-cysteine + Glycine. R-S-Cysteinylglycine + H2O <=> S-Substituted L-cysteine + Glycine (R04951, EC 3.4.11.1, 3.4.11.2, 3.4.11.23, 3.4.13.-). Catalysed by leucyl aminopeptidase: pepA; aminopeptidase N: pepN; dipeptidase D: NYR60_04080; PepB aminopeptidase: pepB.
* Glutathione => Glutathione disulfide. 2 Glutathione + ROOH <=> Glutathione disulfide + H2O + ROH (R12578, EC 1.11.1.27). Catalysed by glutathione-dependent peroxiredoxin: NYR60_08925.
* NADP+ => NADPH. 6-Phospho-D-gluconate + NADP+ <=> D-Ribulose 5-phosphate + CO2 + NADPH + H+ (R01528, EC 1.1.1.44). Catalysed by 6-phosphogluconate dehydrogenase: gnd (NYR60_00165).
* NADP+ => NADPH. beta-D-Glucose 6-phosphate + NADP+ <=> D-Glucono-1,5-lactone 6-phosphate + NADPH + H+ (R02736, EC 1.1.1.363, 1.1.1.49). Catalysed by glucose-6-phosphate 1-dehydrogenase: zwf (NYR60_00145).

The pathway described above: Glutathione metabolism - Actinobacillus genomosp. 2
KEGG pathway agk00480
Class: Metabolism > Metabolism of other amino acids
